One subsystem of bg11-EX_photon_e478.046-treatment_4h_36Context_Model (extrevaro/e-merlin), a genome-scale metabolic model of an organism or community that the file does not name: 66 reactions and 69 genes.
The model file names no subsystems; reactions are grouped by the subsystem or pathway that their identifiers have in BiGG, VMH, KEGG or MetaCyc, so a group may be only a fragment of its pathway.

reaction | equation | compartment | EC | gene rule | PMID
Aspartate 1-decarboxylase | H+ + L-Aspartate => CO2 + Beta-Alanine | cytosol | 4.1.1.11, 4.1.1.15 | SGL_RS04385 or SGL_RS14880 | -
Pantothenate synthase | ATP C10H12N5O13P3 + Beta-Alanine + (R)-Pantoate => H+ + Diphosphate + AMP C10H12N5O7P + (R)-Pantothenate | cytosol | 6.3.2.1 | SGL_RS10105 | -
Pantothenate kinase | ATP C10H12N5O13P3 + (R)-Pantothenate => ADP C10H12N5O10P2 + H+ + D-4'-Phosphopantothenate | cytosol | 2.7.1.33 | SGL_RS09870 | -
L-aspartate oxidase | L-Aspartate + O2 => H+ + Hydrogen peroxide + Iminoaspartate | cytosol | 1.4.3.16 | SGL_RS17230 | -
Quinolinate synthase | Iminoaspartate + Dihydroxyacetone phosphate => 2 H2O + Phosphate + Quinolinate | cytosol | 2.5.1.72 | SGL_RS17340 | -
Nicotinate-nucleotide diphosphorylase (carboxylating) | 2 H+ + 5-Phospho-alpha-D-ribose 1-diphosphate + Quinolinate => CO2 + Diphosphate + Nicotinate D-ribonucleotide | cytosol | 2.4.2.19 | SGL_RS11305 | -
Adenosyl cobinamide phosphate guanyltransferase | H+ + Adenosyl cobinamide phosphate + GTP C10H12N5O14P3 => Adenosine-GDP-cobinamide + Diphosphate | cytosol | 2.7.7.62 | SGL_RS13535 | -
Adenosylcobalamin 5'-phosphate synthase | Adenosine-GDP-cobinamide + N1-(alpha-D-ribosyl)-5,6-dimethylbenzimidazole => GMP C10H12N5O8P + H+ + Adenosylcobalamin | cytosol | 2.7.8.26 | SGL_RS14280 | -
Biotin synthase | S-Adenosyl-L-methionine + Dethiobiotin + Sulfur => H+ + Biotin + 5'-Deoxyadenosine + L-Methionine | cytosol | 2.8.1.6 | SGL_RS07055 | -
Adenosylcobyric acid synthase (glutamine-hydrolysing) | 4 H2O + 4 ATP C10H12N5O13P3 + Adenosyl cobyrinate diamide + 4 L-Glutamine => 4 ADP C10H12N5O10P2 + 4 H+ + 4 Phosphate + 4 L-Glutamate + Adenosyl-cobyric acid | cytosol | 6.3.5.10 | SGL_RS15620 | -
Gamma-glutamylcysteine synthetase | ATP C10H12N5O13P3 + L-Glutamate + L-Cysteine => ADP C10H12N5O10P2 + H+ + Phosphate + Gamma-L-Glutamyl-L-cysteine | cytosol | 6.3.2.2 | SGL_RS12490 | -
Glutathione synthetase | ATP C10H12N5O13P3 + Glycine + Gamma-L-Glutamyl-L-cysteine => ADP C10H12N5O10P2 + H+ + Phosphate + Reduced glutathione | cytosol | 6.3.2.3 | SGL_RS06800 | -
Glutamyl-tRNA synthetase | ATP C10H12N5O13P3 + L-Glutamate + TRNA (Glu) => Diphosphate + AMP C10H12N5O7P + L-Glutamyl-tRNA(Glu) | cytosol | 6.1.1, 6.1.1.17, 6.1.1.24 | SGL_RS14665 | -
Glutamyl-tRNA reductase | H+ + NADPH + L-Glutamyl-tRNA(Glu) => NADP+ + TRNA (Glu) + L-Glutamate 1-semialdehyde | cytosol | 1.2.1.70 | SGL_RS07880 | -
Glutamate-1-semialdehyde aminotransferase | L-Glutamate 1-semialdehyde => 5-Amino-4-oxopentanoate | cytosol | 5.4.3.8 | SGL_RS13390 | -
Porphobilinogen synthase | 2 5-Amino-4-oxopentanoate => 2 H2O + H+ + Porphobilinogen | cytosol | 4.2.1.24 | SGL_RS09590 | -
Hydroxymethylbilane synthase | H2O + 4 Porphobilinogen => 4 Ammonium + Hydroxymethylbilane | cytosol | 2.5.1.61, 4.3.1.8 | SGL_RS07710 | -
Uroporphyrinogen-III synthase | Hydroxymethylbilane => H2O + Uroporphyrinogen III | cytosol | 4.2.1.75 | SGL_RS12770 | -
Uroporphyrinogen methyltransferase | 2 S-Adenosyl-L-methionine + Uroporphyrinogen III => H+ + 2 S-Adenosyl-L-homocysteine + Dihydrosirohydrochlorin | cytosol | 2.1.1.107 | SGL_RS14480 | -
Uroporphyrinogen decarboxylase (uroporphyrinogen III) | 4 H+ + Uroporphyrinogen III => 4 CO2 + Coproporphyrinogen III | cytosol | 4.1.1.37 | SGL_RS16675 | -
Coproporphyrinogen oxidase (O2 required) | 2 H+ + O2 + Coproporphyrinogen III => 2 H2O + 2 CO2 + Protoporphyrinogen IX | cytosol | 1.3.3.3 | SGL_RS03345 | -
Protoporphyrinogen oxidase (aerobic) | 1.5 O2 + Protoporphyrinogen IX => 3 H2O + Protoporphyrin | cytosol | 1.3.3.4 | SGL_RS03055 or SGL_RS09640 | -
Ferrochelatase | Fe2+ + Protoporphyrin => 2 H+ + Protoheme C34H30FeN4O4 | cytosol | 4.99.1.1 | SGL_RS15155 | -
Heme O synthase | H2O + Protoheme C34H30FeN4O4 + Farnesyl diphosphate => Diphosphate + Heme O C49H56FeN4O5 | cytosol | 2.5.1.- | SGL_RS10195 | -
Heme A synthase | H2O + Heme O C49H56FeN4O5 => 4 H+ + Heme A C49H55FeN4O6 | cytosol | 1.3 | SGL_RS10200 | -
Oxygen Independent coproporphyrinogen-III oxidase | 2 S-Adenosyl-L-methionine + Coproporphyrinogen III => 2 CO2 + 2 5'-Deoxyadenosine + 2 L-Methionine + Protoporphyrinogen IX | cytosol | 1.3.98.3, 1.3.99.22 | SGL_RS05455 or SGL_RS10380 | -
Dihydrofolate synthase | ATP C10H12N5O13P3 + L-Glutamate + Dihydropteroate => ADP C10H12N5O10P2 + H+ + Phosphate + 7,8-Dihydrofolate | cytosol | 6.3.2.12, 6.3.2.17 | SGL_RS08710 | -
Dihydrofolate reductase | H+ + NADPH + 7,8-Dihydrofolate <=> NADP+ + 5,6,7,8-Tetrahydrofolate | cytosol | 1.5.1.3 | SGL_RS05470 | -
Isopentenyl-diphosphate D-isomerase | Isopentenyl diphosphate <=> Dimethylallyl diphosphate | cytosol | 5.3.3.2 | SGL_RS11230 | -
Dimethylallyltranstransferase | Dimethylallyl diphosphate + Isopentenyl diphosphate => Diphosphate + Geranyl diphosphate | cytosol | 2.5.1.1 | SGL_RS02445 | -
Geranyltranstransferase | Geranyl diphosphate + Isopentenyl diphosphate => Diphosphate + Farnesyl diphosphate | cytosol | 2.5.1.10 | SGL_RS02445 | -
GTP cyclohydrolase I | H2O + GTP C10H12N5O14P3 => H+ + Formate + 2-Amino-4-hydroxy-6-(erythro-1,2,3-trihydroxypropyl)dihydropteridine triphosphate | cytosol | 3.5.4.16 | SGL_RS14545 | -
Dihydroneopterin triphosphate pyrophosphatase | H2O + 2-Amino-4-hydroxy-6-(erythro-1,2,3-trihydroxypropyl)dihydropteridine triphosphate => H+ + Diphosphate + Dihydroneopterin monophosphate | cytosol | 3.6.1.67 | SGL_RS05605 or SGL_RS14875 or SGL_RS16030 | -
Dihydroneopterin monophosphate dephosphorylase | H2O + Dihydroneopterin monophosphate => Phosphate + Dihydroneopterin | cytosol | 3.6.1, 3.6.1.- | SGL_RS05605 or SGL_RS14875 or SGL_RS16030 | -
3,4-Dihydroxy-2-butanone-4-phosphate synthase | D-Ribulose 5-phosphate => H+ + 3,4-dihydroxy-2-butanone 4-phosphate + Formate | cytosol | 4.1.99.12 | SGL_RS10240 | -
Riboflavin synthase | 3,4-dihydroxy-2-butanone 4-phosphate + 4-(1-D-Ribitylamino)-5-aminouracil => 2 H2O + Phosphate + 6,7-Dimethyl-8-(1-D-ribityl)lumazine | cytosol | 2.5.1.78, 2.5.1.9 | SGL_RS06985 | -
Riboflavin synthase | 2 6,7-Dimethyl-8-(1-D-ribityl)lumazine => Riboflavin C17H20N4O6 + 4-(1-D-Ribitylamino)-5-aminouracil | cytosol | 2.5.1.9 | SGL_RS12575 | -
Riboflavin kinase | ATP C10H12N5O13P3 + Riboflavin C17H20N4O6 => ADP C10H12N5O10P2 + H+ + FMN C17H19N4O9P | cytosol | 2.7.1.26 | SGL_RS07670 | -
FMN adenylyltransferase | ATP C10H12N5O13P3 + H+ + FMN C17H19N4O9P => Diphosphate + FAD | cytosol | 2.7.7.2 | SGL_RS07670 | -
Isochorismate synthase | Chorismate <=> Isochorismate | cytosol | 5.4.4.2 | SGL_RS09915 or SGL_RS14335 | -
2-succinyl-6-hydroxy-2,4-cyclohexadiene 1-carboxylate synthase | Isochorismate + Succinate semialdehyde-thiamin diphosphate anion => Pyruvate + Thiamine diphosphate + 2-Succinyl-6-hydroxy-2,4-cyclohexadiene-1-carboxylate | cytosol | - | SGL_RS14335 | -
O-succinylbenzoate-CoA synthase | 2-Succinyl-6-hydroxy-2,4-cyclohexadiene-1-carboxylate => H2O + O-Succinylbenzoate | cytosol | 4.2.1.113 | SGL_RS13720 | -
O-succinylbenzoate-CoA ligase | ATP C10H12N5O13P3 + CoA + O-Succinylbenzoate => Diphosphate + AMP C10H12N5O7P + O-Succinylbenzoyl-CoA | cytosol | 6.2.1.26 | SGL_RS14105 | -
Naphthoate synthase | O-Succinylbenzoyl-CoA => CoA + 1,4-Dihydroxy-2-naphthoate | cytosol | 4.1.3.36 | SGL_RS06810 | -
1-deoxy-D-xylulose 5-phosphate synthase | H+ + Pyruvate + Glyceraldehyde 3-phosphate => CO2 + 1-deoxy-D-xylulose 5-phosphate | cytosol | 2.2.1.7 | SGL_RS04515 | -
1-deoxy-D-xylulose reductoisomerase | H+ + NADPH + 1-deoxy-D-xylulose 5-phosphate => NADP+ + 2-C-methyl-D-erythritol 4-phosphate | cytosol | 1.1.1.267 | SGL_RS13380 | -
2-C-methyl-D-erythritol 4-phosphate cytidylyltransferase | H+ + CTP C9H12N3O14P3 + 2-C-methyl-D-erythritol 4-phosphate => Diphosphate + 4-(cytidine 5'-diphospho)-2-C-methyl-D-erythritol | cytosol | 2.7.7.60 | SGL_RS11415 | -
4-(cytidine 5'-diphospho)-2-C-methyl-D-erythritol kinase | ATP C10H12N5O13P3 + 4-(cytidine 5'-diphospho)-2-C-methyl-D-erythritol => ADP C10H12N5O10P2 + H+ + 2-phospho-4-(cytidine 5'-diphospho)-2-C-methyl-D-erythritol | cytosol | 2.7.1.148 | SGL_RS02315 | -
2-C-methyl-D-erythritol 2,4-cyclodiphosphate synthase | 2-phospho-4-(cytidine 5'-diphospho)-2-C-methyl-D-erythritol => CMP C9H12N3O8P + 2-C-methyl-D-erythritol 2,4-cyclodiphosphate | cytosol | 4.6.1.12 | SGL_RS06450 | -
Pyridoxine 5'-phosphate synthase | NAD+ + 1-deoxy-D-xylulose 5-phosphate + O-Phospho-4-hydroxy-L-threonine => 2 H2O + H+ + NADH + CO2 + Phosphate + Pyridoxine 5'-phosphate | cytosol | - | SGL_RS16360 | -
Thiazole phosphate synthesis | ATP C10H12N5O13P3 + L-Cysteine + 1-deoxy-D-xylulose 5-phosphate + L-Tyrosine => H2O + H+ + CO2 + Diphosphate + AMP C10H12N5O7P + L-Alanine + 4-Hydroxy-benzyl alcohol + 4-Methyl-5-(2-phosphoethyl)-thiazole | cytosol | - | SGL_RS13810 and SGL_RS14260 | -
2-oxoglutarate decarboxylase | H+ + 2-Oxoglutarate + Thiamine diphosphate => CO2 + Succinate semialdehyde-thiamin diphosphate anion | cytosol | 4.1.1.71 | SGL_RS14335 | -
NAD kinase | ATP C10H12N5O13P3 + NAD+ => ADP C10H12N5O10P2 + H+ + NADP+ | cytosol | 2.7.1.23 | SGL_RS09345 or SGL_RS12025 | -
Nicotinamide-nucleotide adenylyltransferase | ATP C10H12N5O13P3 + H+ + NMN C11H14N2O8P => NAD+ + Diphosphate | cytosol | 2.7.7.1, 2.7.7.18 | SGL_RS16030 | -
3-methyl-2-oxobutanoate hydroxymethyltransferase | H2O + 3-Methyl-2-oxobutanoate + 5,10-Methylenetetrahydrofolate => 5,6,7,8-Tetrahydrofolate + 2-Dehydropantoate | cytosol | 2.1.2.11 | SGL_RS16615 | -
2-dehydropantoate 2-reductase | H+ + NADPH + 2-Dehydropantoate => NADP+ + (R)-Pantoate | cytosol | 1.1.1.169 | SGL_RS17215 | -
Octaprenyl-hydroxybenzoate decarboxylase | H+ + 3-Octaprenyl-4-hydroxybenzoate => CO2 + 2-Octaprenylphenol | cytosol | 4.1.1.98 | SGL_RS02795 or SGL_RS03420 | -
L threonine kinase | ATP C10H12N5O13P3 + L-Threonine => ADP C10H12N5O10P2 + H+ + L-Threonine O-3-phosphate | cytosol | 2.7.1.177 | SGL_RS16190 | -
L threonine phosphate decarboxylase | H+ + L-Threonine O-3-phosphate => CO2 + D-1-Aminopropan-2-ol O-phosphate | cytosol | 4.1.1.81 | SGL_RS06405 | -
4-amino-4-deoxychorismate synthase | L-Glutamine + Chorismate => L-Glutamate + 4-amino-4-deoxychorismate | cytosol | 2.6.1.85 | SGL_RS10370 | -
4-aminobenzoate synthase | 4-amino-4-deoxychorismate => H+ + Pyruvate + 4-Aminobenzoate | cytosol | 4.1.3.38 | SGL_RS07250 | -
Phosphopantothenoylcysteine decarboxylase | H+ + N-((R)-4-Phosphopantothenoyl)-L-cysteine => CO2 + Pantetheine 4'-phosphate | cytosol | 4.1.1.36 | SGL_RS08945 | -
Pantetheine-phosphate adenylyltransferase | ATP C10H12N5O13P3 + H+ + Pantetheine 4'-phosphate <=> Diphosphate + Dephospho-CoA | cytosol | 2.7.7.3 | SGL_RS15225 | -
Dephospho-CoA kinase | ATP C10H12N5O13P3 + Dephospho-CoA => ADP C10H12N5O10P2 + H+ + CoA | cytosol | 2.7.1.24 | SGL_RS16940 | -
5-amino-6-(5-phosphoribosylamino)uracil reductase | H+ + NADPH + 5-Amino-6-(5'-phosphoribosylamino)uracil => NADP+ + 5-Amino-6-(5'-phosphoribitylamino)uracil | cytosol | 1.1.1.193 | SGL_RS13965 | -
Pyrimidine phosphatase | H2O + 5-Amino-6-(5'-phosphoribitylamino)uracil => Phosphate + 4-(1-D-Ribitylamino)-5-aminouracil | cytosol | 3.1.3.-, 3.1.3.104 | SGL_RS13795 | -

Subsystem: Cofactor and Prosthetic Group Biosynthesis